1-butanol autotrophic biosynthesis (engineered) in an organism or community that the file does not name
Subsystem of LF82 (PaulineGHG/aucomana), a genome-scale metabolic model of an organism or community that the file does not name. It holds 5 reactions and 12 genes.

reaction | equation | compartment | EC | gene rule | PMID
2PGADEHYDRAT-RXN: enolase | 2-phospho-D-glycerate ⇌ H2O + phosphoenolpyruvate | cytosol | - | (LF82_2028) or (LF82_0562) or (LF82_2027) | -
PEPDEPHOS-RXN: Pyruvate kinase II | H+ + ADP + phosphoenolpyruvate → pyruvate + ATP | cytosol | - | (LF82_1789) or (LF82_1790) | -
PYRUVDEH-RXN: pyruvate:NAD+ 2-oxidoreductase (CoA-acetylating) | pyruvate + CoA + NAD+ → acetyl-CoA + CO2 + NADH | cytosol | - | (LF82_0015) or (LF82_0014) or (LF82_1694) | -
3PGAREARR-RXN: phosphoglycerate mutase gpmB | 2-phospho-D-glycerate ⇌ 3-phospho-D-glycerate | cytosol | - | (LF82_0917) or (LF82_0916) or (LF82_3719) | -
PHOSGLYPHOS-RXN: Phosphoglycerate kinase | 3-phospho-D-glycerate + ATP ⇌ 3-phospho-D-glyceroyl phosphate + ADP | cytosol | - | LF82_1630 | -

Genes: LF82_2028, LF82_0562, LF82_2027, LF82_0917, LF82_0916, LF82_3719, LF82_1789, LF82_1790, LF82_1630, LF82_0015, LF82_0014, LF82_1694